One subsystem of Lreu_0531 (Lactobacillus_reuteri_MM41A_GEM), a genome-scale metabolic model of Limosilactobacillus reuteri: 6 reactions and 2 genes.
The model file names no subsystems; reactions are grouped by the subsystem or pathway that their identifiers have in BiGG, VMH, KEGG or MetaCyc, so a group may be only a fragment of its pathway.

1. 3 4 dihydroxyphenylacetate 2 3 dioxygenase, EC 1.13.11.15
   3-4-Dihydroxyphenylacetate + O2 → 2-Hydroxy-5-carboxymethylmuconate-Semialdehyde + H+  (cytosol)

2. 4 carboxy 2 hydroxymuconate 6 semialdehyde dehydrogenase, EC 1.1.1.312, 1.2.1.60
   2-Hydroxy-5-carboxymethylmuconate-Semialdehyde + H2O + NAD+ → 5-Carboxymethyl-2-hydroxymuconate + 2 H+ + NADH  (cytosol)

3. 5 carboxymethyl 2 hydroxymuconate delta isomerase, EC 5.3.3.10
   5-Carboxymethyl-2-hydroxymuconate → 5-Carboxy-2-oxohept-3-enedioate  (cytosol)

4. 5 carboxy 2 oxohept 3 enedioate decarboxylation
   5-Carboxy-2-oxohept-3-enedioate + H+ → 2-Hydroxyhepta-2-4-dienedioate + CO2  (cytosol)

5. 2hh24dd hydratase
   2-Hydroxyhepta-2-4-dienedioate + H2O → 4-Hydroxy-2-ketopimelate  (cytosol)
   Genes: MBLCLPDI_00170

6. 4h2kpi Lyase, EC 4.1.2.52
   4-Hydroxy-2-ketopimelate [cytosol] → Pyruvate [cytosol] + Succinic semialdehyde [default]
   Genes: MBLCLPDI_00172

Genes: MBLCLPDI_00170, MBLCLPDI_00172

Subsystem: 4 hydroxyphenylacetate catabolism